One subsystem of Model Exported from COBRA Toolbox (emilpaulitz/PCM), a genome-scale metabolic model of an organism or community that the file does not name: 13 reactions and 12 genes.

1. 2-phospho-D-glycerate hydro-lyase (phosphoenolpyruvate-forming), EC 4.2.1.11
   2-Phosphoglycerate ⇌ H2O, water + Phosphoenolpyruvate  (chloroplast)
   Genes: ATTul_0_1G66540

2. acetaldehyde:NAD+ oxidoreductase, EC 1.2.1.3, 1.2.1.5
   H2O, water + NAD+ + Acetaldehyde → NADH + Acetate + 2 H+, proton  (chloroplast)
   Genes: At4g34240
   Note: Imported from aragem model, gpr from Uniprot

3. pyruvate:pyruvate acetaldehydetransferase (decarboxylating);, EC 2.2.1.6
   2 Pyruvate + H+, proton → CO2, carbon dioxide + 2-Acetolactate  (chloroplast)
   Genes: ATTul_0_3G43760

4. ATP:D-fructose-6-phosphate 1-phosphotransferase, EC 2.7.1.11
   Adenosine 5-triphosphate + H+, proton + D-Fructose 6-phosphate → Adenosine 5-diphosphate + Fructose 1,6-bisphosphate  (chloroplast)
   Genes: ATTul_0_2G22310 or ATTul_0_5G59900

5. Pyr kinase, EC 2.7.1.40
   Adenosine 5-diphosphate + Phosphoenolpyruvate + H+, proton → Adenosine 5-triphosphate + Pyruvate  (chloroplast)
   Genes: (ATTul_0_1G39020 and ATTul_0_3G32060) or (ATTul_0_3G32060 and ATTul_0_5G51470)

6. ATP:pyruvate,water phosphotransferase, EC 2.7.9.2
   H2O, water + Adenosine 5-triphosphate + Pyruvate → Orthophosphate + Adenosine 5-monophosphate + Phosphoenolpyruvate + 2 H+, proton  (chloroplast)
   Note: Evidence and GPR from Uniprot or BRENDA

7. alpha-D-Glucose 1-phosphate 1,6-phosphomutase, EC 5.4.2.2
   2 H+, proton + Glucose 1-phosphate ⇌ alpha-D-Glucose 6-phosphate  (chloroplast)
   Genes: ATTul_0_5G50380

8. acetaldehyde:NADP+ oxidoreductase, EC 1.2.1.4, 1.2.1.5
   H2O, water + NADP+ + Acetaldehyde → NADPH + Acetate + 2 H+, proton  (chloroplast)
   Note: Imported from aragem model, gpr from Uniprot

9. D-glyceraldehyde 3-phosphate:NADP+ oxidoreductase, EC 1.2.1.9, 1.2.1.90
   H2O, water + NADP+ + Glyceraldehyde 3-phosphate → NADPH + 2 H+, proton + 3-Phosphoglycerate  (chloroplast)
   Note: Imported from aragem model, gpr from Uniprot

10. D-phosphoglycerate 2,3-phosphomutase, EC 5.4.2.11, 5.4.2.12
   2-Phosphoglycerate ⇌ 3-Phosphoglycerate  (chloroplast)
   Genes: ATTul_0_1G30610 or ATTul_0_1G70340

11. D-glyceraldehyde-3-phosphate aldose-ketose-isomerase, EC 5.3.1.1
   Glyceraldehyde 3-phosphate ⇌ glycerone phosphate  (chloroplast)
   Genes: ATTul_0_2G21180

12. D-glucose 1-epimerase, EC 5.1.3.3
   alpha-D-Glucose ⇌ beta-D-Glucose  (chloroplast)
   Note: Evidence and GPR from Uniprot or BRENDA

13. rxn00544, EC 4.1.1.1
   ThPP, Thiamine pyrophosphate + Acetaldehyde → 2-(alpha-Hydroxyethyl)thiamine diphosphate  (chloroplast)
   Note: Evidence and GPR from Uniprot or BRENDA

Subsystem: Glycolysis / Gluconeogenesis